One subsystem of EMBL GEMs Helicobacter trogontum ATCC 700114, a genome-scale metabolic model of Helicobacter trogontum ATCC 700114: 17 reactions and 11 genes.
The model file names no subsystems; reactions are grouped by the subsystem or pathway that their identifiers have in BiGG, VMH, KEGG or MetaCyc, so a group may be only a fragment of its pathway.

1. Homoserine O trans acetylase, EC 2.3.1.31
   Acetyl-CoA + L-Homoserine ⇌ Coenzyme A + O Acetyl L homoserine  (cytosol)
   Genes: WP_034347479.1 or WP_034347481.1

2. O acetylhomoserine  thiol  lyase, EC 2.5.1.49
   Hydrogen sulfide + O Acetyl L homoserine → Acetate + H+ + L-Homocysteine  (cytosol)
   Genes: WP_034347481.1

3. Cystathionine beta synthase, EC 4.2.1.22
   L-Homocysteine + L-Serine → L-Cystathionine + H2O  (cytosol)
   Genes: WP_034345226.1

4. Cystathionine g lyase, EC 4.4.1.1
   L-Cystathionine + H2O → 2-Oxobutanoate + L-Cysteine + Ammonium  (cytosol)
   Genes: WP_034345229.1

5. Homocysteine S-methyltransferase, EC 2.1.1.10
   S-Adenosyl-L-methionine + L-Homocysteine → S-Adenosyl-L-homocysteine + H+ + L-Methionine  (cytosol)
   Genes: WP_034344873.1

6. S-adenosylhomocysteine nucleosidase, EC 3.2.2.9
   S-Adenosyl-L-homocysteine + H2O → Adenine + S-Ribosyl-L-homocysteine  (cytosol)
   Genes: WP_034345637.1

7. S-ribosylhomocysteine cleavage enzyme, EC 4.4.1.21
   S-Ribosyl-L-homocysteine → 4,5-dihydroxy-2,3-pentanedione + L-Homocysteine  (cytosol)
   Genes: WP_034346506.1

8. 4,5-dihydroxy-2,3-pentanedione cyclization (spontaneous)
   4,5-dihydroxy-2,3-pentanedione → H2O + 4-hydroxy-5-methyl-3(2H)-furanone  (cytosol)
   Genes: none (spontaneous)

9. Methionine synthase, EC 2.1.1.13
   5-Methyltetrahydrofolate + L-Homocysteine → H+ + L-Methionine + 5,6,7,8-Tetrahydrofolate  (cytosol)
   Genes: WP_034344876.1

10. Methionine adenosyltransferase, EC 2.5.1.6
   ATP + H2O + L-Methionine → S-Adenosyl-L-methionine + Phosphate + Diphosphate  (cytosol)
   Genes: WP_034346241.1

11. Methionine oxidation (spontaneous)
   Hydrogen peroxide + L-Methionine → H2O + L-Methionine Sulfoxide  (cytosol)
   Genes: none (spontaneous)

12. L-methionine-S-oxide reductase, EC 1.8.4.14
   L-Methionine Sulfoxide + Reduced thioredoxin → H2O + L-Methionine + Oxidized thioredoxin  (cytosol)
   Genes: WP_034345884.1

13. Methionine oxidation 2 (spontaneous)
   Hydrogen peroxide + L-Methionine → H2O + L-methionine-R-sulfoxide  (cytosol)
   Genes: none (spontaneous)

14. L-methionine-R-sulfoxide reductase, EC 1.8.4.14
   L-methionine-R-sulfoxide + Reduced thioredoxin → H2O + L-Methionine + Oxidized thioredoxin  (cytosol)
   Genes: WP_034345884.1 or WP_034346771.1

15. METS, EC 2.1.1.13
   5-Methyltetrahydrofolate + L-Homocysteine → L-Methionine + 5,6,7,8-Tetrahydrofolate  (cytosol)
   Genes: WP_034344876.1

16. Homoserine O-succinyltransferase, EC 2.3.1.46
   L-Homoserine + Succinyl-CoA → Coenzyme A + O-Succinyl-L-homoserine  (cytosol)
   Genes: WP_034347479.1

17. O-succinylhomoserine lyase (H2S), EC 2.5.1.48
   Hydrogen sulfide + O-Succinyl-L-homoserine → H+ + L-Homocysteine + Succinate  (cytosol)
   Genes: WP_034347481.1

Genes: WP_034345637.1, WP_034347481.1, WP_034345229.1, WP_034345226.1, WP_034344873.1, WP_034347479.1, WP_034346241.1, WP_034344876.1, WP_034345884.1, WP_034346771.1, WP_034346506.1

Subsystem: Methionine Metabolism